GCA_000742135.1 (dienerlab/2026_strain_course): N-acetyl-D-galactosamine degradation
Organism: an organism or community that the file does not name
7 reactions and 6 genes.

reaction | equation | compartment | EC | gene rule | PMID
N-Acetyl-D-glucosamine-6-phosphate amidohydrolase | H2O + N-Acetyl-D-glucosamine 6-phosphate -> Acetate + D-Glucosamine phosphate | cytosol | 3.5.1.25 | KN046818_1_1180 | -
N-Acetyl-D-galactosamine 6-phosphate amidohydrolase | H2O + N-Acetyl-D-galactosamine 6-phosphate <-> Acetate + D-Galactosamine 6-phosphate | cytosol | 3.5.1.25 | KN046818_1_1180 | -
rxn11877 | H2O + D-Galactosamine 6-phosphate -> H+ + NH3 + D-Tagatose 6-phosphate | cytosol | 5.3.1.- | KN046818_1_1180 | -
ATP:D-tagatose-6-phosphate 1-phosphotransferase | ATP + D-Tagatose 6-phosphate -> H+ + ADP + D-Tagatose 1,6-biphosphate | cytosol | 2.7.1.11 | KN046818_1_2567 or KN046818_1_4715 | -
D-tagatose 1,6-bisphosphate D-glyceraldehyde-3-phosphate-lyase (glycerone-phosphate-forming) | D-Tagatose 1,6-biphosphate <-> Glycerone-phosphate + Glyceraldehyde3-phosphate | cytosol | 4.1.2.40 | KN046818_1_3010 and KN046818_1_3014 | -
ATP:N-acetyl-D-galactosamine 1-phosphotransferase | H+ + ATP + N-Acetyl-D-chondrosamine -> ADP + N-Acetyl-alpha-D-galactosamine 1-phosphate | cytosol | 2.7.1.157, 2.7.1.162 | KN046818_1_1585 | -
n-acetyl galactosamine kinase | ATP + N-Acetyl-D-chondrosamine -> ADP + N-Acetyl-D-galactosamine 6-phosphate | cytosol | - | KN046818_1_1585 | -

Genes: KN046818_1_3010, KN046818_1_3014, KN046818_1_1180, KN046818_1_2567, KN046818_1_4715, KN046818_1_1585